2702.331 (emmamglass/bacterialvaginosis_interactions): Transport
Organism: Gardnerella vaginalis
65 reactions.
The model file names no subsystems; reactions are grouped by the subsystem or pathway that their identifiers have in BiGG, VMH, KEGG or MetaCyc, so a group may be only a fragment of its pathway.

1. D-alanyl-D-alanine (DalaDala) transport via diffusion (extracellular to periplasm) (rxn08099_c)
   Ala-Ala [extracellular] <-> Ala-Ala [cytosol]

2. catechol transport via diffusion ( periplasm) (rxn12790_c)
   Catechol [extracellular] <-> Catechol [cytosol]

3. Dipeptide transport (met-ala) (rxn30281_c)
   L-met-L-ala [extracellular] <-> L-met-L-ala [cytosol]

4. TRANS-RXN0-479.cp (rxn29219_c)
   Selenite [extracellular] + H2O [extracellular] + ATP [cytosol] <-> ADP [cytosol] + Phosphate [cytosol] + H+ [cytosol] + Selenite [cytosol]

5. manganese transport in via permease (no H+) (rxn08947_c)
   Mn2+ [extracellular] <-> Mn2+ [cytosol]

6. Dipeptide transport (ala-leu) (rxn30267_c)
   L-ala-L-leu [extracellular] <-> L-ala-L-leu [cytosol]

7. Acyl-[acyl-carrier-protein] transporter, mitochondrial (rxn13152_c)
   Acetyl-ACP [extracellular] <-> Acetyl-ACP [cytosol]

8. LalaDgluMdapDala (pentapeptide) transport via diffusion (extracellular to periplasm) (rxn08009_c)
   L-alanine-D-glutamate-meso-2,6-diaminoheptanedioate-D-alanine [extracellular] <-> L-alanine-D-glutamate-meso-2,6-diaminoheptanedioate-D-alanine [cytosol]

9. 5-Methyltetrahydrofolate mitochondrial transport via diffusion (rxn09789_c)
   5-Methyltetrahydrofolate [extracellular] <-> 5-Methyltetrahydrofolate [cytosol]

10. Acyl-[acyl-carrier-protein] transporter (rxn32377_c)
   hexadecanoyl-acp [extracellular] <-> hexadecanoyl-acp [cytosol]

11. fatty acid peroxisomal transport (rxn09842_c)
   tetracosanoate [extracellular] <-> tetracosanoate [cytosol]

12. Dipeptide transport (ala-his) (rxn30265_c)
   L-ala-L-his [extracellular] <-> L-ala-L-his [cytosol]

13. JM_Cre_572 (rxn34089_c)
   Oxaloacetate [extracellular] + L-Malate [extracellular] <-> Oxaloacetate [cytosol] + L-Malate [cytosol]

14. Dicarboxylate/tricarboxylate carrier (oaa:cit) (rxn34518_c)
   Citrate [extracellular] + Oxaloacetate [extracellular] <-> Citrate [cytosol] + Oxaloacetate [cytosol]

15. Mitochondrial thiamine pyrophosphate carrier 1 (rxn13096_c)
   TPP [extracellular] <-> TPP [cytosol]

16. L-Prolinylglycine transport via diffusion (extracellular to periplasm) (rxn09190_c)
   L-Prolinylglycine [extracellular] <-> L-Prolinylglycine [cytosol]

17. - (rxn32282_c)
   Malonyl-CoA [extracellular] <-> Malonyl-CoA [cytosol]

18. Chloride/Proton Antiport (rxn08233_c)
   2 Cl- [extracellular] + H+ [extracellular] <-> H+ [cytosol] + 2 Cl- [cytosol]

19. dAMP transport via diffusion (extracellular to periplasm) (rxn08303_c)
   dAMP [extracellular] <-> dAMP [cytosol]

20. calcium transport in/out via proton antiporter (rxn05514_c), EC 2.A.19.-.-
   Ca2+ [extracellular] + H+ [extracellular] <-> Ca2+ [cytosol] + H+ [cytosol]

21. Trans-Rxnavi-26524.Ce.Brachyexp.Cpd0-1133_Cpd0-1133 (rxn29628_c)
   Celloheptaose [extracellular] + H+ [extracellular] <-> Celloheptaose [cytosol] + H+ [cytosol]

22. Intracellular_FADH2_transport (rxn31570_c)
   FADH2 [extracellular] <-> FADH2 [cytosol]

23. TRANS-RXN0-478.cp (rxn29218_c)
   Selenate [extracellular] + H2O [extracellular] + ATP [cytosol] <-> ADP [cytosol] + Phosphate [cytosol] + H+ [cytosol] + Selenate [cytosol]

24. Dipeptide transport (ala-gln) (rxn30269_c)
   L-ala-L-gln [extracellular] <-> L-ala-L-gln [cytosol]

25. UDP-N-acetyl-D-glucosamine transport via diffusion (extracellular to periplasm) (rxn09342_c)
   UDP-N-acetylglucosamine [extracellular] <-> UDP-N-acetylglucosamine [cytosol]

26. TRANS-RXN0-480.cp (rxn29220_c)
   Selenocysteine [extracellular] <-> Selenocysteine [cytosol]

27. magnesium transport in/out via permease (no H+) (rxn05616_c), EC 1.A.35.-.-
   Mg [extracellular] <-> Mg [cytosol]

28. electrogenic potassium:proton antiport (rxn41398_c)
   2 H+ [extracellular] + K+ [extracellular] <-> 2 H+ [cytosol] + K+ [cytosol]

29. Trithionate Reductase (rxn30532_c)
   Ubiquinol-8 [extracellular] + Trithionate [extracellular] <-> Ubiquinone-8 [cytosol] + Sulfite [cytosol] + H2S2O3 [cytosol]

30. sulfate transport exchange via proton symport (rxn10604_c)
   Sulfite [extracellular] + H+ [extracellular] <-> H+ [cytosol] + Sulfite [cytosol]

31. Tetrathionate Reductase (rxn13752_c)
   Tetrathionate [extracellular] + methymenaquinol 7 [extracellular] <-> 2 H2S2O3 [cytosol] + methylmenaquinone 7 [cytosol]

32. Fe (III) Reductase (methylmenaquinone 7: 2H per 2 e-) (rxn13703_c)
   methymenaquinol 7 [extracellular] + 2 fe3 [extracellular] <-> methylmenaquinone 7 [cytosol] + 2 H+ [cytosol] + 2 Fe2+ [cytosol]

33. Co(III) Reductase: S. oneidensis (rxn13679_c)
   2 Co3+ [extracellular] + methymenaquinol 7 [extracellular] <-> 2 H+ [cytosol] + 2 Co2+ [cytosol] + methylmenaquinone 7 [cytosol]

34. cobalt (Co+2) transport out via proton antiport (periplasm) (rxn08240_c)
   H+ [extracellular] + Co2+ [extracellular] <-> H+ [cytosol] + Co2+ [cytosol]

35. Sulfite Reductase (methylmenaquinone) (rxn13746_c)
   Sulfite [extracellular] + 3 methymenaquinol 7 [extracellular] <-> 3 H2O [cytosol] + H2S [cytosol] + 3 methylmenaquinone 7 [cytosol]

36. Quinolinate reversible mitochondrial transport (rxn09716_c)
   Quinolinate [extracellular] <-> Quinolinate [cytosol]

37. 3-methyl-2-oxobutanoate transport, diffusion, mitochondrial (rxn09799_c)
   3-Methyl-2-oxobutanoate [extracellular] <-> 3-Methyl-2-oxobutanoate [cytosol]

38. 3-Methyl-2-oxopentanoate transport, diffusion, mitochondrial (rxn09798_c)
   3MOP [extracellular] <-> 3MOP [cytosol]

39. all-trans-Octaprenyl diphosphate (rxn09732_c)
   Farnesylfarnesylgeraniol [extracellular] <-> Farnesylfarnesylgeraniol [cytosol]

40. squalene endoplamic reticular transport (rxn09639_c)
   Supraene [extracellular] <-> Supraene [cytosol]

41. fatty acid peroxisomal transport via ABC system (rxn09851_c)
   Tetradecenoyl-CoA [extracellular] + H2O [extracellular] + ATP [cytosol] <-> Tetradecenoyl-CoA [cytosol] + ADP [cytosol] + Phosphate [cytosol] + H+ [cytosol]

42. oxygen transport via diffusion (extracellular to periplasm) (rxn09031_c)
   O2 [extracellular] <-> O2 [cytosol]

43. fructoselysine transporter via diffusion (extracellular) (rxn08534_c)
   fructoselysine [extracellular] <-> fructoselysine [cytosol]

44. farnesyl diphosphate transport (mitochondrial) (rxn13290_c)
   Farnesyldiphosphate [extracellular] <-> Farnesyldiphosphate [cytosol]

45. sphinganine 1-phosphate endoplasmic reticular transport (rxn13396_c)
   Sphinganine 1-phosphate [extracellular] <-> Sphinganine 1-phosphate [cytosol]

46. glycerophoglycerol transport via diffusion (extracellular to periplasm) (rxn08562_c)
   Glycerophosphoglycerol [extracellular] <-> Glycerophosphoglycerol [cytosol]

47. Transport of dethiobiotin, mitochondrial (rxn13121_c)
   Dethiobiotin [extracellular] <-> Dethiobiotin [cytosol]

48. L-threonine transport via diffusion (extracellular to periplasm) (rxn09307_c)
   L-Threonine [extracellular] <-> L-Threonine [cytosol]

49. aspartate-glutamate peroxisomal shuttle (rxn09865_c)
   L-Glutamate [extracellular] + L-Aspartate [extracellular] <-> L-Glutamate [cytosol] + L-Aspartate [cytosol]

50. - (rxn32502_c)
   L-Glutamate [extracellular] + L-Proline [extracellular] <-> L-Glutamate [cytosol] + L-Proline [cytosol]

51. L-Isoleucine Transport In Via Sodium Symport (rxn05241_c)
   L-Isoleucine [extracellular] + Na+ [extracellular] <-> L-Isoleucine [cytosol] + Na+ [cytosol]

52. Cotransport of L-glycine and H+ (rxn42058_c)
   2 Glycine [extracellular] + 2 H+ [extracellular] <-> 2 Glycine [cytosol] + 2 H+ [cytosol]

53. Cotransport of L-phenylalanine and H+ (rxn40745_c)
   2 L-Phenylalanine [extracellular] + 2 H+ [extracellular] <-> 2 L-Phenylalanine [cytosol] + 2 H+ [cytosol]

54. sodium independent glutamine/arginine exchange (rxn27379_c)
   L-Arginine [extracellular] + L-Glutamine [extracellular] <-> L-Arginine [cytosol] + L-Glutamine [cytosol]

55. Trans-Rxnbwi-115637.Ce.Maizeexp.Tyr_Tyr (rxn05301_c), EC 2.A.3.1.-
   L-Tyrosine [extracellular] + H+ [extracellular] <-> H+ [cytosol] + L-Tyrosine [cytosol]

56. Nonpolar-Amino-Acid-Transporting Atpase (rxn18585_c), EC 3.6.3.22
   H2O [extracellular] + ATP [cytosol] + L-Tryptophan [extracellular] -> ADP [cytosol] + Phosphate [cytosol] + L-Tryptophan [cytosol] + H+ [cytosol]

57. Cotransport of L-methionine and H+ (rxn47471_c)
   2 L-Methionine [extracellular] + 2 H+ [extracellular] <-> 2 L-Methionine [cytosol] + 2 H+ [cytosol]

58. Cotransport of L-leucine and H+ (rxn46214_c)
   2 H+ [extracellular] + 2 L-Leucine [extracellular] <-> 2 H+ [cytosol] + 2 L-Leucine [cytosol]

59. Cotransport of L-cysteine and H+ (rxn47074_c)
   2 H+ [extracellular] + 2 L-Cysteine [extracellular] <-> 2 H+ [cytosol] + 2 L-Cysteine [cytosol]

60. Cotransport of L-serine and H+ (rxn42988_c)
   2 L-Serine [extracellular] + 2 H+ [extracellular] <-> 2 L-Serine [cytosol] + 2 H+ [cytosol]

61. Cotransport of L-histidine and H+ (rxn44825_c)
   2 H+ [extracellular] + 2 L-Histidine [extracellular] <-> 2 H+ [cytosol] + 2 L-Histidine [cytosol]

62. Trans-Rxnbwi-115637.Ce.Maizeexp.Asn_Asn (rxn05508_c)
   H+ [extracellular] + L-Asparagine [extracellular] <-> H+ [cytosol] + L-Asparagine [cytosol]

63. Cotransport of L-alanine and H+ (rxn47859_c)
   2 L-Alanine [extracellular] + 2 H+ [extracellular] <-> 2 L-Alanine [cytosol] + 2 H+ [cytosol]

64. L-lysine transport via diffusion (extracellular to periplasm) (rxn08856_c)
   L-Lysine [extracellular] <-> L-Lysine [cytosol]

65. L-Valine Transport In Via Sodium Symport (rxn05242_c)
   L-Valine [extracellular] + Na+ [extracellular] <-> L-Valine [cytosol] + Na+ [cytosol]